A KEGG organism pathway
Organism: Burkholderia thailandensis USAMRU Malaysia #20 (Prokaryotes > Bacteria > Betaproteobacteria > Burkholderia)
The steps and any description are KEGG's general ones. This genome's genes are matched to them by orthology.
Only part of this genome's gene assignments is listed here. (part 3 of 3)

## Further reactions
* Phosphatidyl-N-dimethylethanolamine <=> Phosphatidylcholine. S-Adenosyl-L-methionine + Phosphatidyl-N-dimethylethanolamine <=> S-Adenosyl-L-homocysteine + Phosphatidylcholine (R01320, EC 2.1.1.71). Catalysed by phosphatidylethanolamine/phosphatidyl-N-methylethanolamine N-methyltransferase: BTRA_1533.
* ADP <=> ATP. ATP + NDP <=> ADP + Nucleoside triphosphate (R00331, EC 2.7.4.6). Catalysed by nucleoside-diphosphate kinase: BTRA_2189.
* L-Glutamate 5-semialdehyde <=> L-Glutamyl 5-phosphate. L-Glutamate 5-semialdehyde + Orthophosphate + NADP+ <=> L-Glutamyl 5-phosphate + NADPH + H+ (R03313, EC 1.2.1.41). Catalysed by glutamate-5-semialdehyde dehydrogenase: proA (BTRA_1115).
* N-Acetyl-L-glutamate 5-semialdehyde <=> N-Acetyl-L-glutamate 5-phosphate. N-Acetyl-L-glutamate 5-semialdehyde + Orthophosphate + NADP+ <=> N-Acetyl-L-glutamate 5-phosphate + NADPH + H+ (R03443, EC 1.2.1.38). Catalysed by N-acetyl-gamma-glutamyl-phosphate reductase: argC (BTRA_767).
* S-Adenosylmethioninamine + Putrescine <=> Spermidine. S-Adenosylmethioninamine + Putrescine <=> 5'-Methylthioadenosine + Spermidine (R01920, EC 2.5.1.16). Catalysed by spermidine synthase: BTRA_1096, BTRA_4375.
* sn-Glycerol 3-phosphate <=> Glycerone phosphate. sn-Glycerol 3-phosphate + NAD+ <=> Glycerone phosphate + NADH + H+ (R00842, EC 1.1.1.94). Catalysed by glycerol-3-phosphate dehydrogenase (NAD(P)+): BTRA_160.
* sn-Glycerol 3-phosphate <=> Glycerone phosphate. sn-Glycerol 3-phosphate + NADP+ <=> Glycerone phosphate + NADPH + H+ (R00844, EC 1.1.1.94). Catalysed by glycerol-3-phosphate dehydrogenase (NAD(P)+): BTRA_160.
* sn-Glycerol 3-phosphate <=> Glycerone phosphate. sn-Glycerol 3-phosphate + FAD <=> Glycerone phosphate + FADH2 (R00848, EC 1.1.5.3). Catalysed by glycerol-3-phosphate dehydrogenase: BTRA_3444.
* sn-Glycerol 3-phosphate <=> 1-Acyl-sn-glycerol 3-phosphate. Acyl phosphate + sn-Glycerol 3-phosphate <=> 1-Acyl-sn-glycerol 3-phosphate + Orthophosphate (R12241, EC 2.3.1.275). Catalysed by acyl phosphate:glycerol-3-phosphate acyltransferase: plsY (BTRA_3287).
* D-Ribulose 5-phosphate <=> D-Xylulose 5-phosphate (R01529, EC 5.1.3.1). Catalysed by ribulose-phosphate 3-epimerase: rpe (BTRA_991).
* 2-Polyprenyl-6-methoxyphenol <=> 2-Polyprenyl-6-methoxy-1,4-benzoquinone. 2-Polyprenyl-6-methoxyphenol + Oxygen <=> 2-Polyprenyl-6-methoxy-1,4-benzoquinone + H2O (R08773, EC 1.14.13.-). Catalysed by 2-octaprenyl-6-methoxyphenol hydroxylase: BTRA_1153.
* 2-Polyprenyl-6-methoxy-1,4-benzoquinone <=> 2-Polyprenyl-3-methyl-6-methoxy-1,4-benzoquinone. 2-Polyprenyl-6-methoxy-1,4-benzoquinone + S-Adenosyl-L-methionine <=> 2-Polyprenyl-3-methyl-6-methoxy-1,4-benzoquinone + S-Adenosyl-L-homocysteine (R08774). Catalysed by demethylmenaquinone methyltransferase / 2-methoxy-6-polyprenyl-1,4-benzoquinol methylase: BTRA_24.
* 2-Polyprenyl-3-methyl-6-methoxy-1,4-benzoquinone <=> 2-Polyprenyl-3-methyl-5-hydroxy-6-methoxy-1,4-benzoquinone. 2-Polyprenyl-3-methyl-6-methoxy-1,4-benzoquinone + Reduced acceptor + Oxygen <=> 2-Polyprenyl-3-methyl-5-hydroxy-6-methoxy-1,4-benzoquinone + Acceptor + H2O (R08775, EC 1.14.13.-). Catalysed by 3-demethoxyubiquinol 3-hydroxylase: BTRA_1011.
* D-Fructose 6-phosphate <=> D-Fructose 1,6-bisphosphate. ATP + D-Fructose 6-phosphate <=> ADP + D-Fructose 1,6-bisphosphate (R00756, EC 2.7.1.11). Catalysed by 6-phosphofructokinase 2: BTRA_5468.
* D-Fructose 1,6-bisphosphate <=> Glycerone phosphate + D-Glyceraldehyde 3-phosphate (R01068, EC 4.1.2.13). Catalysed by fructose-bisphosphate aldolase, class II: fba (BTRA_3351).
* D-Glyceraldehyde 3-phosphate <=> Glycerone phosphate (R01015, EC 5.3.1.1). Catalysed by triosephosphate isomerase (TIM): tpiA (BTRA_2945).
* D-Glyceraldehyde 3-phosphate <=> 3-Phospho-D-glyceroyl phosphate. D-Glyceraldehyde 3-phosphate + Orthophosphate + NAD+ <=> 3-Phospho-D-glyceroyl phosphate + NADH + H+ (R01061, EC 1.2.1.12). Catalysed by glyceraldehyde 3-phosphate dehydrogenase (phosphorylating): gap (BTRA_1098).
* D-Glyceraldehyde 3-phosphate + D-Fructose 6-phosphate <=> D-Erythrose 4-phosphate + D-Xylulose 5-phosphate. D-Fructose 6-phosphate + D-Glyceraldehyde 3-phosphate <=> D-Erythrose 4-phosphate + D-Xylulose 5-phosphate (R01067, EC 2.2.1.1). Catalysed by transketolase: tkt (BTRA_1097), BTRA_1926, BTRA_1927.
* D-Glyceraldehyde 3-phosphate + Sedoheptulose 7-phosphate <=> D-Xylulose 5-phosphate + D-Ribose 5-phosphate. Sedoheptulose 7-phosphate + D-Glyceraldehyde 3-phosphate <=> D-Ribose 5-phosphate + D-Xylulose 5-phosphate (R01641, EC 2.2.1.1). Catalysed by transketolase: tkt, BTRA_1926, BTRA_1927.
* D-Ribose 5-phosphate <=> 5-Phospho-alpha-D-ribose 1-diphosphate. ATP + D-Ribose 5-phosphate <=> AMP + 5-Phospho-alpha-D-ribose 1-diphosphate (R01049, EC 2.7.6.1). Catalysed by ribose-phosphate pyrophosphokinase: prs (BTRA_105), prs (BTRA_3700).
* D-Ribose 5-phosphate <=> D-Ribulose 5-phosphate (R01056, EC 5.3.1.6). Catalysed by ribose 5-phosphate isomerase A: rpiA (BTRA_2472).
* D-Glyceraldehyde 3-phosphate + Sedoheptulose 7-phosphate <=> D-Erythrose 4-phosphate + D-Fructose 6-phosphate. Sedoheptulose 7-phosphate + D-Glyceraldehyde 3-phosphate <=> D-Erythrose 4-phosphate + D-Fructose 6-phosphate (R08575, EC 2.2.1.2). Catalysed by transaldolase: tal (BTRA_3044).
* D-Fructose 6-phosphate <=> D-Fructose 1,6-bisphosphate. D-Fructose 1,6-bisphosphate + H2O <=> D-Fructose 6-phosphate + Orthophosphate (R00762, EC 3.1.3.11). Catalysed by fructose-1,6-bisphosphatase I: BTRA_1509.
* 2-Oxoadipate <=> Glutaryl-CoA. 2-Oxoadipate + CoA + NAD+ <=> Glutaryl-CoA + CO2 + NADH + H+ (R01933, EC 1.2.1.-). Catalysed by dihydrolipoyl dehydrogenase: lpdA; 2-oxoglutarate dehydrogenase E2 component (dihydrolipoamide succinyltransferase): sucB.
* Glutaryl-CoA <=> Crotonoyl-CoA. Glutaryl-CoA + Electron-transferring flavoprotein <=> Crotonoyl-CoA + Reduced electron-transferring flavoprotein + CO2 (R02488, EC 1.3.8.6). Catalysed by glutaryl-CoA dehydrogenase: BTRA_1289.
* Indole <=> L-Tryptophan. L-Serine + Indole <=> L-Tryptophan + H2O (R00674, EC 4.2.1.20). Catalysed by tryptophan synthase alpha chain: trpA; tryptophan synthase beta chain: trpB.
* L-Arginine <=> L-Citrulline. L-Arginine + H2O <=> L-Citrulline + Ammonia (R00552, EC 3.5.3.6). Catalysed by arginine deiminase: arcA (BTRA_2342).
* L-Arginine <=> Agmatine. L-Arginine <=> Agmatine + CO2 (R00566, EC 4.1.1.19). Catalysed by arginine decarboxylase: BTRA_3157.
* Agmatine <=> Putrescine. Agmatine + H2O <=> Putrescine + Urea (R01157, EC 3.5.3.11). Catalysed by agmatinase: speB (BTRA_4614).
* Isocitrate <=> Oxalosuccinate. Isocitrate + NADP+ <=> Oxalosuccinate + NADPH + H+ (R01899, EC 1.1.1.42). Catalysed by isocitrate dehydrogenase: icd (BTRA_3256).
* Oxalosuccinate <=> 2-Oxoglutarate. Oxalosuccinate <=> 2-Oxoglutarate + CO2 (R00268, EC 1.1.1.42). Catalysed by isocitrate dehydrogenase: icd.
* (S)-Malate <=> Fumarate. (S)-Malate <=> Fumarate + H2O (R01082, EC 4.2.1.2). Catalysed by fumarate hydratase, class I: BTRA_4689; fumarate hydratase, class II: fumC (BTRA_1602).
* D-Glucose 1-phosphate <=> alpha-D-Glucose 6-phosphate (R00959, EC 5.4.2.2). Catalysed by phosphomannomutase / phosphoglucomutase: BTRA_1371.
* alpha-D-Glucose 6-phosphate <=> beta-D-Glucose 6-phosphate (R02739, EC 5.3.1.9). Catalysed by glucose-6-phosphate isomerase: BTRA_2093.
* beta-D-Glucose 6-phosphate <=> D-Glucono-1,5-lactone 6-phosphate. beta-D-Glucose 6-phosphate + NADP+ <=> D-Glucono-1,5-lactone 6-phosphate + NADPH + H+ (R02736, EC 1.1.1.363, 1.1.1.49). Catalysed by glucose-6-phosphate 1-dehydrogenase: zwf (BTRA_1454).
* D-Glucono-1,5-lactone 6-phosphate <=> 6-Phospho-D-gluconate. D-Glucono-1,5-lactone 6-phosphate + H2O <=> 6-Phospho-D-gluconate (R02035, EC 3.1.1.31). Catalysed by 6-phosphogluconolactonase: BTRA_1452; 6-phosphogluconolactonase: BTRA_3031.
* 6-Phospho-D-gluconate <=> D-Ribulose 5-phosphate. 6-Phospho-D-gluconate + NADP+ <=> D-Ribulose 5-phosphate + CO2 + NADPH + H+ (R01528, EC 1.1.1.44). Catalysed by 6-phosphogluconate dehydrogenase: gnd (BTRA_5685).
* 6-Phospho-D-gluconate <=> D-Ribulose 5-phosphate. 6-Phospho-D-gluconate + NAD+ <=> D-Ribulose 5-phosphate + CO2 + NADH + H+ (R10221, EC 1.1.1.343). Catalysed by 6-phosphogluconate dehydrogenase: gnd.
* beta-D-Glucose 6-phosphate <=> D-Glucono-1,5-lactone 6-phosphate. beta-D-Glucose 6-phosphate + NAD+ <=> D-Glucono-1,5-lactone 6-phosphate + NADH + H+ (R10907, EC 1.1.1.363). Catalysed by glucose-6-phosphate 1-dehydrogenase: zwf.
* alpha-D-Glucose 6-phosphate <=> beta-D-Fructose 6-phosphate (R02740, EC 5.3.1.9). Catalysed by glucose-6-phosphate isomerase: BTRA_2093.
* alpha-D-Glucose 6-phosphate <=> D-Fructose 6-phosphate (R13199, EC 5.3.1.9). Catalysed by glucose-6-phosphate isomerase: BTRA_2093.
* D-Glucose 1-phosphate <=> D-Glucose 6-phosphate (R08639, EC 5.4.2.2). Catalysed by phosphomannomutase / phosphoglucomutase: BTRA_1371.
* D-Glucose 6-phosphate <=> D-Glucose. ATP + D-Glucose <=> ADP + D-Glucose 6-phosphate (R00299, EC 2.7.1.2). Catalysed by glucokinase: glk (BTRA_1451).
* D-Glucose <=> D-Glucono-1,5-lactone. D-Glucose + Quinone <=> D-Glucono-1,5-lactone + Hydroquinone (R00305, EC 1.1.5.9). Catalysed by glucose dehydrogenase: BTRA_4259.
* D-Gluconic acid <=> 6-Phospho-D-gluconate. ATP + D-Gluconic acid <=> ADP + 6-Phospho-D-gluconate (R01737, EC 2.7.1.12). Catalysed by gluconokinase: BTRA_1121, BTRA_5408.
* D-Glucose 6-phosphate <=> D-Fructose 6-phosphate (R00771, EC 5.3.1.9). Catalysed by glucose-6-phosphate isomerase: BTRA_2093.
* 1D-myo-Inositol 3-phosphate <=> myo-Inositol. 1D-myo-Inositol 3-phosphate + H2O <=> myo-Inositol + Orthophosphate (R01187, EC 3.1.3.25). Catalysed by myo-inositol-1(or 4)-monophosphatase: BTRA_1898.
* myo-Inositol <=> 2,4,6/3,5-Pentahydroxycyclohexanone. myo-Inositol + NAD+ <=> 2,4,6/3,5-Pentahydroxycyclohexanone + NADH + H+ (R01183, EC 1.1.1.18). Catalysed by myo-inositol 2-dehydrogenase / D-chiro-inositol 1-dehydrogenase: BTRA_2590, idhA (BTRA_2591).
* Starch <=> D-Glucose 1-phosphate. Starch + Orthophosphate <=> Amylose + D-Glucose 1-phosphate (R02111, EC 2.4.1.1). Catalysed by glycogen phosphorylase: glgP (BTRA_3725).
* alpha,alpha-Trehalose <=> D-Glucose. alpha,alpha-Trehalose + H2O <=> 2 D-Glucose (R00010, EC 3.2.1.28). Catalysed by alpha,alpha-trehalase: BTRA_3928.
* L-Homoserine <=> O-Succinyl-L-homoserine. Succinyl-CoA + L-Homoserine <=> CoA + O-Succinyl-L-homoserine (R01777, EC 2.3.1.46). Catalysed by homoserine O-acetyltransferase/O-succinyltransferase: metX (BTRA_418).
* Succinate <=> Succinyl-CoA. ATP + Succinate + CoA <=> ADP + Orthophosphate + Succinyl-CoA (R00405, EC 6.2.1.5). Catalysed by succinyl-CoA synthetase alpha subunit: sucD (BTRA_3369); succinyl-CoA synthetase beta subunit: sucC (BTRA_3370).
* Succinate <=> Fumarate. Quinone + Succinate <=> Hydroquinone + Fumarate (R02164, EC 1.3.5.1). Catalysed by succinate dehydrogenase flavoprotein subunit: sdhA (BTRA_5716); succinate dehydrogenase iron-sulfur subunit: BTRA_5416, BTRA_5717; succinate dehydrogenase cytochrome b subunit: sdhC (BTRA_5714); succinate dehydrogenase membrane anchor subunit: sdhD (BTRA_5715).
* Succinate <=> Succinyl-CoA. Succinyl-CoA + Acetate <=> Acetyl-CoA + Succinate (R10343, EC 2.8.3.18). Catalysed by succinyl-CoA:acetate CoA-transferase: BTRA_4575.
* L-Threonine <=> Glycine. L-Threonine <=> Glycine + Acetaldehyde (R00751, EC 4.1.2.48). Catalysed by threonine aldolase: ltaE (BTRA_4820).
* L-Threonine <=> 2-Oxobutanoate. L-Threonine <=> 2-Oxobutanoate + Ammonia (R00996, EC 4.3.1.19). Catalysed by threonine dehydratase: psdht, ilvA.
* beta-Citronellol <=> (R)-(+)-Citronellal. beta-Citronellol + NAD+ <=> (R)-(+)-Citronellal + NADH + H+ (R10125, EC 1.1.1.-). Catalysed by citronellol/citronellal dehydrogenase: pecr (BTRA_5347).
* Penicillin <=> 6-Aminopenicillanate. Penicillin + H2O <=> Carboxylate + 6-Aminopenicillanate (R02170, EC 3.5.1.11). Catalysed by penicillin G amidase: BTRA_3415.
* Penicillin <=> Penicilloic acid. Penicillin + H2O <=> Penicilloic acid (R06363, EC 3.5.2.6). Catalysed by beta-lactamase class A: bla (BTRA_4224).
* Fe-coproporphyrin III <=> Coproporphyrin III. Fe-coproporphyrin III + 2 H+ <=> Coproporphyrin III + Fe2+ (R11329, EC 4.99.1.9). Catalysed by protoporphyrin/coproporphyrin ferrochelatase: hemH.
* Aminofructose 6-phosphate <=> Iminoerythrose 4-phosphate. Aminofructose 6-phosphate + D-Ribose 5-phosphate <=> Iminoerythrose 4-phosphate + Sedoheptulose 7-phosphate (R06590, EC 2.2.1.1). Catalysed by transketolase: tkt, BTRA_1926, BTRA_1927.
* AMP <=> ADP. ATP + AMP <=> 2 ADP (R00127, EC 2.7.4.3). Catalysed by adenylate kinase: adk (BTRA_3278).
* IMP <=> 1-(5'-Phosphoribosyl)-5-formamido-4-imidazolecarboxamide. IMP + H2O <=> 1-(5'-Phosphoribosyl)-5-formamido-4-imidazolecarboxamide (R01127, EC 3.5.4.10). Catalysed by phosphoribosylaminoimidazolecarboxamide formyltransferase / IMP cyclohydrolase: purH (BTRA_1150).
* IMP <=> Xanthosine 5'-phosphate. IMP + NAD+ + H2O <=> Xanthosine 5'-phosphate + NADH + H+ (R01130, EC 1.1.1.205). Catalysed by IMP dehydrogenase: guaB (BTRA_2021).
* Xanthosine 5'-phosphate <=> Xanthine. Xanthosine 5'-phosphate + Diphosphate <=> Xanthine + 5-Phospho-alpha-D-ribose 1-diphosphate (R02142, EC 2.4.2.8). Catalysed by hypoxanthine phosphoribosyltransferase: BTRA_1053.
* Xanthosine 5'-phosphate <=> Xanthosine. Xanthosine 5'-phosphate + H2O <=> Xanthosine + Orthophosphate (R02719, EC 3.1.3.5). Catalysed by 5'/3'-nucleotidase: surE (BTRA_2181).
* L-Asparagine <=> L-Aspartate. L-Asparagine + H2O <=> L-Aspartate + Ammonia (R00485, EC 3.5.1.1). Catalysed by L-asparaginase: ansA (BTRA_2127); L-asparaginase / beta-aspartyl-peptidase: iaaA (BTRA_4518).
* Sulfate <=> Adenylyl sulfate. ATP + Sulfate <=> Diphosphate + Adenylyl sulfate (R00529, EC 2.7.7.4). Catalysed by sulfate adenylyltransferase subunit 1: cysN (BTRA_3199); sulfate adenylyltransferase subunit 2: cysD (BTRA_1932), cysD (BTRA_3200).
* L-Asparagine <=> L-Aspartate. ATP + L-Aspartate + L-Glutamine + H2O <=> AMP + Diphosphate + L-Asparagine + L-Glutamate (R00578, EC 6.3.5.4). Catalysed by asparagine synthase (glutamine-hydrolysing): asnB (BTRA_3931), asnB (BTRA_5290).
* N-Acetylornithine <=> L-Ornithine. N-Acetylornithine + H2O <=> Acetate + L-Ornithine (R00669, EC 3.5.1.16). Catalysed by acetylornithine deacetylase: argE (BTRA_2049).
* Ethanol <=> Acetaldehyde. Ethanol + NADP+ <=> Acetaldehyde + NADPH + H+ (R00746, EC 1.1.1.2). Catalysed by alcohol dehydrogenase (NADP+): BTRA_423.
* Ethanol <=> Acetaldehyde. Ethanol + NAD+ <=> Acetaldehyde + NADH + H+ (R00754, EC 1.1.1.1). Catalysed by S-(hydroxymethyl)glutathione dehydrogenase / alcohol dehydrogenase: BTRA_3330; alcohol dehydrogenase, propanol-preferring: BTRA_5481, BTRA_5511; alcohol dehydrogenase: BTRA_2295.
* 5-Phosphoribosylamine <=> 5-Phospho-alpha-D-ribose 1-diphosphate. 5-Phosphoribosylamine + Diphosphate + L-Glutamate <=> L-Glutamine + 5-Phospho-alpha-D-ribose 1-diphosphate + H2O (R01072, EC 2.4.2.14). Catalysed by amidophosphoribosyltransferase: purF (BTRA_3474).
* L-Leucine <=> 4-Methyl-2-oxopentanoate. L-Leucine + 2-Oxoglutarate <=> 4-Methyl-2-oxopentanoate + L-Glutamate (R01090, EC 2.6.1.42). Catalysed by branched-chain amino acid aminotransferase: ilvE.
* Butanoyl-CoA <=> Crotonoyl-CoA. Butanoyl-CoA + NAD+ <=> Crotonoyl-CoA + NADH + H+ (R01171, EC 1.3.1.44). Catalysed by enoyl-[acyl-carrier protein] reductase / trans-2-enoyl-CoA reductase (NAD+): BTRA_2621.
* Butanoyl-CoA <=> Crotonoyl-CoA. Butanoyl-CoA + FAD <=> FADH2 + Crotonoyl-CoA (R01175, EC 1.3.8.7). Catalysed by acyl-CoA dehydrogenase: BTRA_2321, BTRA_2920, BTRA_46, BTRA_5348, BTRA_5362, BTRA_5572.
* alpha-D-Glucose <=> beta-D-Glucose (R01602, EC 5.1.3.3). Catalysed by aldose 1-epimerase: BTRA_1086, BTRA_2296.
* beta-D-Glucose <=> beta-D-Glucose 6-phosphate. ATP + beta-D-Glucose <=> ADP + beta-D-Glucose 6-phosphate (R01600, EC 2.7.1.2). Catalysed by glucokinase: glk.
* Apo-[acyl-carrier protein] <=> Acyl-carrier protein. CoA + Apo-[acyl-carrier protein] <=> Adenosine 3',5'-bisphosphate + Acyl-carrier protein (R01625, EC 2.7.8.7). Catalysed by holo-[acyl-carrier protein] synthase: acpS (BTRA_1651).
* alpha-D-Glucose <=> alpha-D-Glucose 6-phosphate. ATP + alpha-D-Glucose <=> ADP + alpha-D-Glucose 6-phosphate (R01786, EC 2.7.1.2). Catalysed by glucokinase: glk.
* (S)-3-Hydroxybutanoyl-CoA <=> Acetoacetyl-CoA. (S)-3-Hydroxybutanoyl-CoA + NAD+ <=> Acetoacetyl-CoA + NADH + H+ (R01975, EC 1.1.1.35). Catalysed by 3-hydroxyacyl-CoA dehydrogenase / enoyl-CoA hydratase / 3-hydroxybutyryl-CoA epimerase: BTRA_481.
* N-Acetylornithine <=> N-Acetyl-L-glutamate 5-semialdehyde. N-Acetylornithine + 2-Oxoglutarate <=> N-Acetyl-L-glutamate 5-semialdehyde + L-Glutamate (R02283, EC 2.6.1.11). Catalysed by acetylornithine/N-succinyldiaminopimelate aminotransferase: argD (BTRA_3224).
* Prunasin <=> Mandelonitrile. Prunasin + H2O <=> Mandelonitrile + D-Glucose (R02558, EC 3.2.1.21). Catalysed by beta-glucosidase: BTRA_3507.
* Prunasin <=> Amygdalin. Prunasin + D-Glucose <=> Amygdalin + H2O (R02985, EC 3.2.1.21). Catalysed by beta-glucosidase: BTRA_3507.
* (S)-3-Hydroxybutanoyl-CoA <=> Crotonoyl-CoA. (S)-3-Hydroxybutanoyl-CoA <=> Crotonoyl-CoA + H2O (R03026, EC 4.2.1.17). Catalysed by enoyl-CoA hydratase: BTRA_1000; 3-hydroxyacyl-CoA dehydrogenase / enoyl-CoA hydratase / 3-hydroxybutyryl-CoA epimerase: BTRA_481.
* (S)-2-Methylbutanoyl-CoA <=> 2-Methylbut-2-enoyl-CoA. (S)-2-Methylbutanoyl-CoA + Acceptor <=> 2-Methylbut-2-enoyl-CoA + Reduced acceptor (R03172, EC 1.3.8.7). Catalysed by acyl-CoA dehydrogenase: BTRA_2321, BTRA_2920, BTRA_46, BTRA_5348, BTRA_5362, BTRA_5572.
* Links (S)-2-Methylbutanoyl-CoA and CoA. (S)-2-Methylbutanoyl-CoA + Enzyme N6-(dihydrolipoyl)lysine <=> CoA + [Dihydrolipoyllysine-residue (2-methylpropanoyl)transferase] S-(2-methylbutanoyl)dihydrolipoyllysine (R03174, EC 2.3.1.168). Catalysed by 2-oxoisovalerate dehydrogenase E2 component (dihydrolipoyl transacylase): bkdB (BTRA_4978), BTRA_5298.
* (S,S)-Butane-2,3-diol <=> (S)-Acetoin. (S,S)-Butane-2,3-diol + NAD+ <=> (S)-Acetoin + NADH + H+ (R03707, EC 1.1.1.76). Catalysed by meso-butanediol dehydrogenase / (S,S)-butanediol dehydrogenase / diacetyl reductase: BTRA_490.
* 5-Phosphoribosylamine <=> 5'-Phosphoribosylglycinamide. ATP + 5-Phosphoribosylamine + Glycine <=> ADP + Orthophosphate + 5'-Phosphoribosylglycinamide (R04144, EC 6.3.4.13). Catalysed by phosphoribosylamine---glycine ligase: purD (BTRA_2991).
* 5'-Phosphoribosylglycinamide <=> 5'-Phosphoribosyl-N-formylglycinamide. 10-Formyltetrahydrofolate + 5'-Phosphoribosylglycinamide <=> Tetrahydrofolate + 5'-Phosphoribosyl-N-formylglycinamide (R04325, EC 2.1.2.2). Catalysed by phosphoribosylglycinamide formyltransferase 1: purN (BTRA_3243).
* 5'-Phosphoribosyl-N-formylglycinamide <=> 2-(Formamido)-N1-(5'-phosphoribosyl)acetamidine. ATP + 5'-Phosphoribosyl-N-formylglycinamide + L-Glutamine + H2O <=> ADP + Orthophosphate + 2-(Formamido)-N1-(5'-phosphoribosyl)acetamidine + L-Glutamate (R04463, EC 6.3.5.3). Catalysed by phosphoribosylformylglycinamidine synthase: purL (BTRA_2096).
* 2-(Formamido)-N1-(5'-phosphoribosyl)acetamidine <=> Aminoimidazole ribotide. ATP + 2-(Formamido)-N1-(5'-phosphoribosyl)acetamidine <=> ADP + Orthophosphate + Aminoimidazole ribotide (R04208, EC 6.3.3.1). Catalysed by phosphoribosylformylglycinamidine cyclo-ligase: purM (BTRA_1216).
* Aminoimidazole ribotide <=> 5-Carboxyamino-1-(5-phospho-D-ribosyl)imidazole. ATP + Aminoimidazole ribotide + HCO3- <=> ADP + Orthophosphate + 5-Carboxyamino-1-(5-phospho-D-ribosyl)imidazole (R07404, EC 6.3.4.18). Catalysed by 5-(carboxyamino)imidazole ribonucleotide synthase: purK (BTRA_3348).
* 5-Carboxyamino-1-(5-phospho-D-ribosyl)imidazole <=> 1-(5-Phospho-D-ribosyl)-5-amino-4-imidazolecarboxylate (R07405, EC 5.4.99.18). Catalysed by 5-(carboxyamino)imidazole ribonucleotide mutase: purE (BTRA_3349).
* 1-(5-Phospho-D-ribosyl)-5-amino-4-imidazolecarboxylate <=> 1-(5'-Phosphoribosyl)-5-amino-4-(N-succinocarboxamide)-imidazole. ATP + 1-(5-Phospho-D-ribosyl)-5-amino-4-imidazolecarboxylate + L-Aspartate <=> ADP + Orthophosphate + 1-(5'-Phosphoribosyl)-5-amino-4-(N-succinocarboxamide)-imidazole (R04591, EC 6.3.2.6). Catalysed by phosphoribosylaminoimidazole-succinocarboxamide synthase: purC (BTRA_3350).
* 1-(5'-Phosphoribosyl)-5-amino-4-(N-succinocarboxamide)-imidazole <=> 1-(5'-Phosphoribosyl)-5-amino-4-imidazolecarboxamide. 1-(5'-Phosphoribosyl)-5-amino-4-(N-succinocarboxamide)-imidazole <=> Fumarate + 1-(5'-Phosphoribosyl)-5-amino-4-imidazolecarboxamide (R04559, EC 4.3.2.2). Catalysed by adenylosuccinate lyase: purB (BTRA_1122).
* 1-(5'-Phosphoribosyl)-5-amino-4-imidazolecarboxamide <=> 1-(5'-Phosphoribosyl)-5-formamido-4-imidazolecarboxamide. 10-Formyltetrahydrofolate + 1-(5'-Phosphoribosyl)-5-amino-4-imidazolecarboxamide <=> Tetrahydrofolate + 1-(5'-Phosphoribosyl)-5-formamido-4-imidazolecarboxamide (R04560, EC 2.1.2.3). Catalysed by phosphoribosylaminoimidazolecarboxamide formyltransferase / IMP cyclohydrolase: purH.
* 5'-Phosphoribosylglycinamide <=> 5'-Phosphoribosyl-N-formylglycinamide. Formate + ATP + 5'-Phosphoribosylglycinamide <=> ADP + Orthophosphate + 5'-Phosphoribosyl-N-formylglycinamide (R06974, EC 6.3.1.21). Catalysed by phosphoribosylglycinamide formyltransferase 2: purT (BTRA_3027).
* (2S,3S)-3-Hydroxy-2-methylbutanoyl-CoA <=> 2-Methylacetoacetyl-CoA. (2S,3S)-3-Hydroxy-2-methylbutanoyl-CoA + NAD+ <=> 2-Methylacetoacetyl-CoA + NADH + H+ (R04203, EC 1.1.1.35). Catalysed by 3-hydroxyacyl-CoA dehydrogenase / enoyl-CoA hydratase / 3-hydroxybutyryl-CoA epimerase: BTRA_481.
* (2S,3S)-3-Hydroxy-2-methylbutanoyl-CoA <=> 2-Methylbut-2-enoyl-CoA. (2S,3S)-3-Hydroxy-2-methylbutanoyl-CoA <=> 2-Methylbut-2-enoyl-CoA + H2O (R04204, EC 4.2.1.17). Catalysed by enoyl-CoA hydratase: BTRA_1000; 3-hydroxyacyl-CoA dehydrogenase / enoyl-CoA hydratase / 3-hydroxybutyryl-CoA epimerase: BTRA_481.
* 2-Octaprenyl-6-methoxy-1,4-benzoquinone <=> 2-Octaprenyl-3-methyl-6-methoxy-1,4-benzoquinone. 2-Octaprenyl-6-methoxy-1,4-benzoquinone + S-Adenosyl-L-methionine <=> 2-Octaprenyl-3-methyl-6-methoxy-1,4-benzoquinone + S-Adenosyl-L-homocysteine (R04990). Catalysed by demethylmenaquinone methyltransferase / 2-methoxy-6-polyprenyl-1,4-benzoquinol methylase: BTRA_24.
* 2-Octaprenyl-3-methyl-5-hydroxy-6-methoxy-1,4-benzoquinone <=> Ubiquinone-8. 2-Octaprenyl-3-methyl-5-hydroxy-6-methoxy-1,4-benzoquinone + S-Adenosyl-L-methionine <=> Ubiquinone-8 + S-Adenosyl-L-homocysteine (R05614, EC 2.1.1.64). Catalysed by 2-polyprenyl-6-hydroxyphenyl methylase / 3-demethylubiquinone-9 3-methyltransferase: ubiG.
* Diplopterol <=> Squalene. Squalene + H2O <=> Diplopterol (R07323, EC 4.2.1.129). Catalysed by squalene-hopene/tetraprenyl-beta-curcumene cyclase: shc (BTRA_5036).
* dTDP-6-deoxy-beta-L-talose <=> dTDP-L-rhamnose (R10279, EC 5.1.3.25). Catalysed by dTDP-L-rhamnose 4-epimerase: BTRA_1358.
* meso-2,3-Butanediol <=> (R)-Acetoin. meso-2,3-Butanediol + NAD+ <=> (R)-Acetoin + NADH + H+ (R10505, EC 1.1.1.-). Catalysed by meso-butanediol dehydrogenase / (S,S)-butanediol dehydrogenase / diacetyl reductase: BTRA_490.
* UDP-glucose <=> D-Glucose 1-phosphate. UTP + D-Glucose 1-phosphate <=> Diphosphate + UDP-glucose (R00289, EC 2.7.7.9). Catalysed by UTP--glucose-1-phosphate uridylyltransferase: galU (BTRA_1262), galU (BTRA_2583), galU (BTRA_3485).
* D-Fructose <=> D-Fructose 6-phosphate. ATP + D-Fructose <=> ADP + D-Fructose 6-phosphate (R00760, EC 2.7.1.4). Catalysed by fructokinase: BTRA_280, BTRA_3323.
* UDP-glucose <=> alpha,alpha'-Trehalose 6-phosphate. UDP-glucose + alpha-D-Glucose 6-phosphate <=> UDP + alpha,alpha'-Trehalose 6-phosphate (R02737, EC 2.4.1.15). Catalysed by trehalose 6-phosphate synthase: otsA (BTRA_1672), otsA (BTRA_3116).
* alpha,alpha'-Trehalose 6-phosphate <=> alpha,alpha-Trehalose. alpha,alpha'-Trehalose 6-phosphate + H2O <=> alpha,alpha-Trehalose + Orthophosphate (R02778, EC 3.1.3.12). Catalysed by trehalose 6-phosphate phosphatase: otsB (BTRA_1671).
* (S)-3-Methyl-2-oxopentanoic acid + Enzyme N6-(lipoyl)lysine <=> [Dihydrolipoyllysine-residue (2-methylpropanoyl)transferase] S-(2-methylbutanoyl)dihydrolipoyllysine + CO2 (R04225, EC 1.2.4.4). Catalysed by 2-oxoisovalerate dehydrogenase E1 component subunit alpha: bkdA1 (BTRA_4980), pdhA (BTRA_5295); 2-oxoisovalerate dehydrogenase E1 component subunit beta: bkdA2 (BTRA_4979), BTRA_5296.
* Prephytoene diphosphate <=> all-trans-Phytoene + Diphosphate (R07270, EC 2.5.1.32). Catalysed by 15-cis-phytoene synthase: hpnD.
* Enzyme N6-(dihydrolipoyl)lysine + NAD+ <=> Enzyme N6-(lipoyl)lysine + NADH + H+ (R07618, EC 1.8.1.4). Catalysed by dihydrolipoyl dehydrogenase: lpdA.
* (2E)-3-(4-Hydroxyphenyl)-2-isocyanoprop-2-enoate <=> Paerucumarin (R12884). Catalysed by paerucumarin biosynthesis protein PvcC: BTRA_5289.

## Other genes on the map
* plsX (BTRA_1633): fatty acid\/phospholipid synthesis protein PlsX [K03621; EC 2.3.1.274]
* polS (BTRA_3324): sorbitol dehydrogenase [K08261; EC 1.1.99.21, 1.1.99.22]
* BTRA_2375: FAD-NAD(P)-binding family protein [K10531; EC 1.14.13.195, 1.14.13.196]
* pvcB (BTRA_5288): paerucumarin biosynthesis protein PvcB [K22874; EC 1.14.20.9, 1.14.20.10]
* BTRA_5287: pyoverdine\/dityrosine biosynthesis family protein [K22952; EC 4.1.99.24]
* BTRA_1723: 2-(all-trans-polyprenyl)phenol 6-hydroxylase (prephenate) accessory factor UbiT [K24843]

Name of this pathway: Biosynthesis of secondary metabolites - Burkholderia thailandensis USAMRU Malaysia #20
KEGG pathway bthm01110

## Modules complete in this genome
* Valine/isoleucine biosynthesis, pyruvate => valine / 2-oxobutanoate => isoleucine (M00019)
* Shikimate pathway, phosphoenolpyruvate + erythrose-4P => chorismate (M00022)
* Tryptophan biosynthesis, chorismate => tryptophan (M00023)
* Phenylalanine biosynthesis, chorismate => phenylpyruvate => phenylalanine (M00024)
* Histidine biosynthesis, PRPP => histidine (M00026)
* Glyoxylate cycle (M00012)
* Ubiquinone biosynthesis, prokaryotes, chorismate (+ polyprenyl-PP) => ubiquinol (M00117)
* Pantothenate biosynthesis, valine/L-aspartate => pantothenate (M00119)
* Threonine biosynthesis, aspartate => homoserine => threonine (M00018)
* Heme biosynthesis, plants and bacteria, glutamate => heme (M00121)
* Leucine biosynthesis, 2-oxoisovalerate => 2-oxoisocaproate (M00432)
* dTDP-L-Rha biosynthesis, Glc-1P => dTDP-L-Rha (M00793)
* Ubiquinone biosynthesis, O2-independent, prokaryotes, chorismate (+ polyprenyl-PP) => ubiquinol (M00989)
